Pathway: Degradation of aromatic compounds - Kangiella aquimarina
KEGG pathway kam01220
Organism: Kangiella aquimarina (Prokaryotes > Bacteria > other Gammaproteobacteria > Kangiella)
The steps and any description are KEGG's general ones. This genome's genes are matched to them by orthology.
Only part of this genome's gene assignments is listed here.
Class: Pathway map

Reactions:
  2-Hydroxymuconate semialdehyde => 2-Hydroxymuconate. 2-Hydroxymuconate semialdehyde + NAD+ + H2O <=> 2-Hydroxymuconate + NADH + H+ (R02762, EC 1.2.1.85). Catalysed by aminomuconate-semialdehyde/2-hydroxymuconate-6-semialdehyde dehydrogenase: SR900_00150.
  2-Hydroxy-2,4-pentadienoate => 4-Hydroxy-2-oxopentanoate. 2-Hydroxy-2,4-pentadienoate + H2O <=> 4-Hydroxy-2-oxopentanoate (R02601, EC 4.2.1.80). Catalysed by 2-keto-4-pentenoate hydratase: SR900_01195.
  2-Hydroxy-5-methyl-cis,cis-muconic semialdehyde => 2-Hydroxy-5-methyl-cis,cis-muconate. 2-Hydroxy-5-methyl-cis,cis-muconic semialdehyde + NAD+ + H2O <=> 2-Hydroxy-5-methyl-cis,cis-muconate + NADH + H+ (R05353, EC 1.2.1.85). Catalysed by aminomuconate-semialdehyde/2-hydroxymuconate-6-semialdehyde dehydrogenase: SR900_00150.
  3,4-Dihydroxybenzoate => 3-Carboxy-cis,cis-muconate. 3,4-Dihydroxybenzoate + Oxygen <=> 3-Carboxy-cis,cis-muconate (R01631, EC 1.13.11.3). Catalysed by protocatechuate 3,4-dioxygenase, beta subunit: SR900_01590.
  Phenol => 4-Hydroxybenzoate. 4-Hydroxybenzoate <=> Phenol + CO2 (R01238, EC 4.1.1.61). Catalysed by flavin prenyltransferase: SR900_11610.
  1-Hydroxymethylnaphthalene => 1-Naphthaldehyde. 1-Hydroxymethylnaphthalene + NAD+ <=> 1-Naphthaldehyde + NADH + H+ (R06917, EC 1.1.1.1). Catalysed by S-(hydroxymethyl)glutathione dehydrogenase / alcohol dehydrogenase: SR900_04620.
  (2-Naphthyl)methanol => 2-Naphthaldehyde. (2-Naphthyl)methanol + NAD+ <=> 2-Naphthaldehyde + NADH + H+ (R06927, EC 1.1.1.1). Catalysed by S-(hydroxymethyl)glutathione dehydrogenase / alcohol dehydrogenase: SR900_04620.
